Organism: Bacteroides intestinalis
Category: Metabolite Pathway / Metabolic
Propagated by homology from SMP0001764

Description:
Phospholipids are membrane components in E. coli. The major phospholipids of E. coli are phosphatidylethanolamine, phosphatidylglycerol, and cardiolipin. All phospholipids contain sn-glycerol-3-phosphate esterified with fatty acids at the sn-1 and sn-2 positions. The reaction starts from a glycerone phosphate (dihydroxyacetone phosphate) produced in glycolysis. The glycerone phosphate is transformed into an sn-glycerol 3-phosphate (glycerol 3 phosphate) by NADPH-driven glycerol-3-phosphate dehydrogenase. sn-Glycerol 3-phosphate is transformed to a 1-acyl-sn-glycerol 3-phosphate (lysophosphatidic acid). This can be achieved by an sn-glycerol-3-phosphate acyltransferase that interacts either with a long-chain acyl-CoA or with an acyl-[acp]. The 1-acyl-sn-glycerol 3-phosphate is transformed into a 1,2-diacyl-sn-glycerol 3-phosphate (phosphatidic acid) through a 1-acylglycerol-3-phosphate O-acyltransferase. This compound is then converted into a CPD-diacylglycerol through a CTP phosphatidate cytididyltransferase. CPD-diacylglycerol can be transformed either into an L-1-phosphatidylserine or an L-1-phosphatidylglycerol-phosphate through a phosphatidylserine synthase or a phosphatidylglycerophosphate synthase, respectively. The L-1-phosphatidylserine transforms into L-1-phosphatidylethanolamine through a phosphatidylserine decarboxylase. On the other hand, L-1-phosphatidylglycerol-phosphate gets transformed into an L-1-phosphatidyl-glycerol through a phosphatidylglycerophosphatase. These 2 products combine to produce a cardiolipin and an ethanolamine. The L-1 phosphatidyl-glycerol can also interact with cardiolipin synthase resulting in a glycerol and a cardiolipin.

Pathway: Phospholipid Biosynthesis CL(10:0/15:0/10:0/15:0) (SMP0563492)